# Biosynthesis of nucleotide sugars - Diaphorobacter sp. MNS-0
KEGG pathway dim01250
Organism: Diaphorobacter sp. MNS-0 (Prokaryotes > Bacteria > Betaproteobacteria > Diaphorobacter)
The steps and any description are KEGG's general ones. This genome's genes are matched to them by orthology.
Only part of this genome's gene assignments is listed here.
Class: Pathway map

## UDP-MurNAc biosynthesis, Fru-6P => UDP-MurNAc (module M00995, complete in this genome)
1) D-Fructose 6-phosphate => D-Glucosamine 6-phosphate. L-Glutamine + D-Fructose 6-phosphate <=> L-Glutamate + D-Glucosamine 6-phosphate (R00768, EC 2.6.1.16). Catalysed by glutamine---fructose-6-phosphate transaminase (isomerizing): glmS (K2L43_03425).
2) D-Glucosamine 6-phosphate => alpha-D-Glucosamine 1-phosphate. alpha-D-Glucosamine 1-phosphate <=> D-Glucosamine 6-phosphate (R02060, EC 5.4.2.10). Catalysed by phosphoglucosamine mutase: glmM (K2L43_08270).
3) alpha-D-Glucosamine 1-phosphate => N-Acetyl-alpha-D-glucosamine 1-phosphate. Acetyl-CoA + alpha-D-Glucosamine 1-phosphate <=> CoA + N-Acetyl-alpha-D-glucosamine 1-phosphate (R05332, EC 2.3.1.157). Catalysed by bifunctional UDP-N-acetylglucosamine pyrophosphorylase / glucosamine-1-phosphate N-acetyltransferase: glmU (K2L43_03400).
4) N-Acetyl-alpha-D-glucosamine 1-phosphate => UDP-N-acetyl-alpha-D-glucosamine. UTP + N-Acetyl-alpha-D-glucosamine 1-phosphate <=> Diphosphate + UDP-N-acetyl-alpha-D-glucosamine (R00416, EC 2.7.7.23). Catalysed by bifunctional UDP-N-acetylglucosamine pyrophosphorylase / glucosamine-1-phosphate N-acetyltransferase: glmU.
5) UDP-N-acetyl-alpha-D-glucosamine => UDP-N-acetyl-3-(1-carboxyvinyl)-D-glucosamine. Reaction R00660.
6) UDP-N-acetyl-3-(1-carboxyvinyl)-D-glucosamine => UDP-N-acetylmuramate. UDP-N-acetylmuramate + NAD+ <=> UDP-N-acetyl-3-(1-carboxyvinyl)-D-glucosamine + NADH + H+ (R03191, EC 1.3.1.98). Catalysed by UDP-N-acetylmuramate dehydrogenase: murB (K2L43_11675). Alternatively: UDP-N-acetylmuramate + NADP+ <=> UDP-N-acetyl-3-(1-carboxyvinyl)-D-glucosamine + NADPH + H+ (R03192, EC 1.3.1.98). Catalysed by UDP-N-acetylmuramate dehydrogenase: murB.

## dTDP-L-Rha biosynthesis, Glc-1P => dTDP-L-Rha (module M00793, complete in this genome)
1) D-Glucose 1-phosphate => dTDP-glucose. dTTP + D-Glucose 1-phosphate <=> Diphosphate + dTDP-glucose (R02328, EC 2.7.7.24). Catalysed by glucose-1-phosphate thymidylyltransferase: rfbA (K2L43_02910).
2) dTDP-glucose => dTDP-4-oxo-6-deoxy-D-glucose. dTDP-glucose <=> dTDP-4-oxo-6-deoxy-D-glucose + H2O (R06513, EC 4.2.1.46). Catalysed by dTDP-glucose 4,6-dehydratase: rfbB (K2L43_02900).
3) dTDP-4-oxo-6-deoxy-D-glucose <=> dTDP-4-dehydro-beta-L-rhamnose (R06514, EC 5.1.3.13). Catalysed by dTDP-4-dehydrorhamnose 3,5-epimerase: rfbC (K2L43_02915).
4) dTDP-4-dehydro-beta-L-rhamnose => dTDP-L-rhamnose. dTDP-L-rhamnose + NADP+ <=> dTDP-4-dehydro-beta-L-rhamnose + NADPH + H+ (R02777, EC 1.1.1.133). Catalysed by dTDP-4-dehydrorhamnose reductase: rfbD (K2L43_02905).

## CMP-KDO biosynthesis, ribulose-5P => CMP-KDO (module M00063, complete in this genome)
1) D-Ribulose 5-phosphate => D-Arabinose 5-phosphate. D-Arabinose 5-phosphate <=> D-Ribulose 5-phosphate (R01530, EC 5.3.1.13). Catalysed by arabinose-5-phosphate isomerase: K2L43_18445.
2) D-Arabinose 5-phosphate => 3-Deoxy-D-manno-octulosonate 8-phosphate. 3-Deoxy-D-manno-octulosonate 8-phosphate + Orthophosphate <=> Phosphoenolpyruvate + D-Arabinose 5-phosphate + H2O (R03254, EC 2.5.1.55). Catalysed by 2-dehydro-3-deoxyphosphooctonate aldolase (KDO 8-P synthase): kdsA (K2L43_05140).
3) 3-Deoxy-D-manno-octulosonate 8-phosphate => 3-Deoxy-D-manno-octulosonate. Reaction R03350.
4) 3-Deoxy-D-manno-octulosonate => CMP-3-deoxy-D-manno-octulosonate. CTP + 3-Deoxy-D-manno-octulosonate <=> Diphosphate + CMP-3-deoxy-D-manno-octulosonate (R03351, EC 2.7.7.38). Catalysed by 3-deoxy-manno-octulosonate cytidylyltransferase (CMP-KDO synthetase): kdsB (K2L43_08650).

## Further reactions
D-glycero-beta-D-manno-Heptose 1,7-bisphosphate => D-glycero-beta-D-manno-Heptose 1-phosphate. D-glycero-beta-D-manno-Heptose 1,7-bisphosphate + H2O <=> D-glycero-beta-D-manno-Heptose 1-phosphate + Orthophosphate (R05647, EC 3.1.3.82). Catalysed by D-glycero-D-manno-heptose 1,7-bisphosphate phosphatase: gmhB (K2L43_02860).
D-Mannose 6-phosphate <=> D-Mannose 1-phosphate (R01818, EC 5.4.2.8). Catalysed by phosphomannomutase: K2L43_09645.
D-glycero-alpha-D-manno-Heptose 1,7-bisphosphate => D-glycero-alpha-D-manno-Heptose 1-phosphate. D-glycero-alpha-D-manno-Heptose 1,7-bisphosphate + H2O <=> D-glycero-alpha-D-manno-Heptose 1-phosphate + Orthophosphate (R09771, EC 3.1.3.83). Catalysed by D-glycero-D-manno-heptose 1,7-bisphosphate phosphatase: gmhB.
1,6-Anhydro-N-acetyl-beta-muramate => N-Acetylmuramic acid 6-phosphate. ATP + 1,6-Anhydro-N-acetyl-beta-muramate + H2O <=> ADP + N-Acetylmuramic acid 6-phosphate (R12755, EC 2.7.1.170). Catalysed by anhydro-N-acetylmuramic acid kinase: K2L43_03370.
D-Glucose 1-phosphate => UDP-glucose. UTP + D-Glucose 1-phosphate <=> Diphosphate + UDP-glucose (R00289, EC 2.7.7.9). Catalysed by UTP--glucose-1-phosphate uridylyltransferase: galU (K2L43_12410).
UDP-glucose <=> UDP-alpha-D-galactose (R00291, EC 5.1.3.2). Catalysed by UDP-glucose 4-epimerase: galE (K2L43_04030).
alpha-D-Glucose 6-phosphate <=> D-Fructose 6-phosphate (R13199, EC 5.3.1.9). Catalysed by glucose-6-phosphate isomerase: pgi (K2L43_03700).

## Modules complete in this genome
CMP-KDO biosynthesis, ribulose-5P => CMP-KDO (M00063)
dTDP-L-Rha biosynthesis, Glc-1P => dTDP-L-Rha (M00793)
UDP-GlcNAc biosynthesis, prokaryotes, Fru-6P => UDP-GlcNAc (M00909)
UDP-MurNAc biosynthesis, Fru-6P => UDP-MurNAc (M00995)
UDP-MurNAc biosynthesis, anhMurNAc => UDP-MurNAc (M00996)
